Pathway: Biosynthesis of amino acids - Shigella flexneri 301 (serotype 2a)
KEGG pathway sfl01230
Organism: Shigella flexneri 301 (serotype 2a) (Prokaryotes > Bacteria > Enterobacteria > Shigella)
The steps and any description are KEGG's general ones. This genome's genes are matched to them by orthology.
Class: Pathway map

This map presents a modular architecture of the biosynthesis pathways of twenty amino acids, which may be viewed as consisting of the core part and its extensions. The core part is the KEGG module for conversion of three-carbon compounds from glyceraldehyde-3P to pyruvate, together with the pathways around serine and glycine. This KEGG module is the most conserved one in the KEGG MODULE database and is found in almost all the completely sequenced genomes. The extensions are the pathways containing the reaction modules RM001, RM033, RM032, and RM002 for biosynthesis of branched-chain amino acids (left) and basic amino acids (bottom), and the pathways for biosynthesis of histidine and aromatic amino acids (top right). It is interesting to note that the so-called essential amino acids that cannot be synthesized in human and other organisms generally appear in these extensions. Furthermore, the bottom extension of basic amino acids appears to be most divergent containing multiple pathways for lysine biosynthesis and multiple gene sets for arginine biosynthesis.

Valine/isoleucine biosynthesis, pyruvate => valine / 2-oxobutanoate => isoleucine (module M00019, complete in this genome)
Step 1: Pyruvate => (S)-2-Acetolactate. (S)-2-Acetolactate + CO2 <=> 2 Pyruvate (R00226, EC 2.2.1.6). Catalysed by acetolactate synthase I/II/III large subunit: ilvI (SF0072), ilvB (SF3790), ilvG (SF3843); acetolactate synthase I/III small subunit: ilvH (SF0073), ilvN (SF3791); acetolactate synthase II small subunit: ilvM (SF3844).
Step 2: (S)-2-Acetolactate <=> 3-Hydroxy-3-methyl-2-oxobutanoic acid (R05071, EC 1.1.1.86). Catalysed by ketol-acid reductoisomerase: ilvC (SF3848).
Step 3: 3-Hydroxy-3-methyl-2-oxobutanoic acid => (R)-2,3-Dihydroxy-3-methylbutanoate. (R)-2,3-Dihydroxy-3-methylbutanoate + NADP+ <=> 3-Hydroxy-3-methyl-2-oxobutanoic acid + NADPH + H+ (R04440, EC 1.1.1.86). Catalysed by ketol-acid reductoisomerase: ilvC.
- Alternative to steps 2-3: (S)-2-Acetolactate => (R)-2,3-Dihydroxy-3-methylbutanoate. (R)-2,3-Dihydroxy-3-methylbutanoate + NADP+ <=> (S)-2-Acetolactate + NADPH + H+ (R04439, EC 1.1.1.86). Catalysed by ketol-acid reductoisomerase: ilvC.
Step 4: (R)-2,3-Dihydroxy-3-methylbutanoate => 3-Methyl-2-oxobutanoic acid. (R)-2,3-Dihydroxy-3-methylbutanoate <=> 3-Methyl-2-oxobutanoic acid + H2O (R04441, EC 4.2.1.9). Catalysed by dihydroxy-acid dehydratase: ilvD (SF3846).
Step 5: 3-Methyl-2-oxobutanoic acid <=> L-Valine. L-Valine + 2-Oxoglutarate <=> 3-Methyl-2-oxobutanoic acid + L-Glutamate (R01214, EC 2.6.1.42). Catalysed by branched-chain amino acid aminotransferase: ilvE (SF3845).
Step 6: New starting compound: 2-Oxobutanoate => (S)-2-Aceto-2-hydroxybutanoate. Pyruvate + 2-Oxobutanoate <=> (S)-2-Aceto-2-hydroxybutanoate + CO2 (R08648, EC 2.2.1.6). Catalysed by acetolactate synthase I/II/III large subunit: ilvI, ilvB, ilvG; acetolactate synthase I/III small subunit: ilvH, ilvN; acetolactate synthase II small subunit: ilvM.
Step 7: (S)-2-Aceto-2-hydroxybutanoate <=> (R)-3-Hydroxy-3-methyl-2-oxopentanoate (R05069, EC 1.1.1.86). Catalysed by ketol-acid reductoisomerase: ilvC.
Step 8: (R)-3-Hydroxy-3-methyl-2-oxopentanoate => (R)-2,3-Dihydroxy-3-methylpentanoate. (R)-2,3-Dihydroxy-3-methylpentanoate + NADP+ <=> (R)-3-Hydroxy-3-methyl-2-oxopentanoate + NADPH + H+ (R05068, EC 1.1.1.86). Catalysed by ketol-acid reductoisomerase: ilvC.
Step 9: (R)-2,3-Dihydroxy-3-methylpentanoate => (S)-3-Methyl-2-oxopentanoic acid. (R)-2,3-Dihydroxy-3-methylpentanoate <=> (S)-3-Methyl-2-oxopentanoic acid + H2O (R05070, EC 4.2.1.9). Catalysed by dihydroxy-acid dehydratase: ilvD.
Step 10: (S)-3-Methyl-2-oxopentanoic acid <=> L-Isoleucine. L-Isoleucine + 2-Oxoglutarate <=> (S)-3-Methyl-2-oxopentanoic acid + L-Glutamate (R02199, EC 2.6.1.42). Catalysed by branched-chain amino acid aminotransferase: ilvE.

Lysine biosynthesis, succinyl-DAP pathway, aspartate => lysine (module M00016, complete in this genome)
Step 1: L-Aspartate => 4-Phospho-L-aspartate. ATP + L-Aspartate <=> ADP + 4-Phospho-L-aspartate (R00480, EC 2.7.2.4). Catalysed by aspartate kinase: lysC (SF4181); bifunctional aspartokinase / homoserine dehydrogenase 1: thrA (SF0002); bifunctional aspartokinase / homoserine dehydrogenase 2: metL (SF4018).
Step 2: 4-Phospho-L-aspartate => L-Aspartate 4-semialdehyde. L-Aspartate 4-semialdehyde + Orthophosphate + NADP+ <=> 4-Phospho-L-aspartate + NADPH + H+ (R02291, EC 1.2.1.11). Catalysed by aspartate-semialdehyde dehydrogenase: asd (SF3456).
Step 3: L-Aspartate 4-semialdehyde => (2S,4S)-4-Hydroxy-2,3,4,5-tetrahydrodipicolinate. L-Aspartate 4-semialdehyde + Pyruvate <=> (2S,4S)-4-Hydroxy-2,3,4,5-tetrahydrodipicolinate + H2O (R10147, EC 4.3.3.7). Catalysed by 4-hydroxy-tetrahydrodipicolinate synthase: dapA (SF2521).
Step 4: (2S,4S)-4-Hydroxy-2,3,4,5-tetrahydrodipicolinate => 2,3,4,5-Tetrahydrodipicolinate. 2,3,4,5-Tetrahydrodipicolinate + NAD+ + H2O <=> (2S,4S)-4-Hydroxy-2,3,4,5-tetrahydrodipicolinate + NADH + H+ (R04198, EC 1.17.1.8). Catalysed by 4-hydroxy-tetrahydrodipicolinate reductase: dapB (SF0028). Alternatively: 2,3,4,5-Tetrahydrodipicolinate + NADP+ + H2O <=> (2S,4S)-4-Hydroxy-2,3,4,5-tetrahydrodipicolinate + NADPH + H+ (R04199, EC 1.17.1.8). Catalysed by 4-hydroxy-tetrahydrodipicolinate reductase: dapB.
Step 5: 2,3,4,5-Tetrahydrodipicolinate => N-Succinyl-2-L-amino-6-oxoheptanedioate. Succinyl-CoA + 2,3,4,5-Tetrahydrodipicolinate + H2O <=> CoA + N-Succinyl-2-L-amino-6-oxoheptanedioate (R04365, EC 2.3.1.117). Catalysed by 2,3,4,5-tetrahydropyridine-2,6-dicarboxylate N-succinyltransferase: dapD (SF0156).
Step 6: N-Succinyl-2-L-amino-6-oxoheptanedioate => N-Succinyl-LL-2,6-diaminoheptanedioate. N-Succinyl-LL-2,6-diaminoheptanedioate + 2-Oxoglutarate <=> N-Succinyl-2-L-amino-6-oxoheptanedioate + L-Glutamate (R04475, EC 2.6.1.17). Catalysed by acetylornithine/N-succinyldiaminopimelate aminotransferase: argD (SF3378).
Step 7: N-Succinyl-LL-2,6-diaminoheptanedioate => LL-2,6-Diaminoheptanedioate. N-Succinyl-LL-2,6-diaminoheptanedioate + H2O <=> Succinate + LL-2,6-Diaminoheptanedioate (R02734, EC 3.5.1.18). Catalysed by succinyl-diaminopimelate desuccinylase: dapE (SF2514).
Step 8: LL-2,6-Diaminoheptanedioate <=> meso-2,6-Diaminoheptanedioate (R02735, EC 5.1.1.7). Catalysed by diaminopimelate epimerase: dapF (SF3887).
Step 9: meso-2,6-Diaminoheptanedioate => L-Lysine. meso-2,6-Diaminoheptanedioate <=> L-Lysine + CO2 (R00451, EC 4.1.1.20). Catalysed by diaminopimelate decarboxylase: lysA (SF2848).

Histidine biosynthesis, PRPP => histidine (module M00026, complete in this genome)
Step 1: 5-Phospho-alpha-D-ribose 1-diphosphate => 1-(5-Phospho-D-ribosyl)-ATP. 1-(5-Phospho-D-ribosyl)-ATP + Diphosphate <=> ATP + 5-Phospho-alpha-D-ribose 1-diphosphate (R01071, EC 2.4.2.17). Catalysed by ATP phosphoribosyltransferase: hisG (SF2081).
Step 2: 1-(5-Phospho-D-ribosyl)-ATP => Phosphoribosyl-AMP. 1-(5-Phospho-D-ribosyl)-ATP + H2O <=> Phosphoribosyl-AMP + Diphosphate (R04035, EC 3.6.1.31). Catalysed by phosphoribosyl-AMP cyclohydrolase / phosphoribosyl-ATP pyrophosphohydrolase: hisI (SF2088).
Step 3: Phosphoribosyl-AMP => 5-(5-Phospho-D-ribosylaminoformimino)-1-(5-phosphoribosyl)-imidazole-4-carboxamide. Phosphoribosyl-AMP + H2O <=> 5-(5-Phospho-D-ribosylaminoformimino)-1-(5-phosphoribosyl)-imidazole-4-carboxamide (R04037, EC 3.5.4.19). Catalysed by phosphoribosyl-AMP cyclohydrolase / phosphoribosyl-ATP pyrophosphohydrolase: hisI.
Step 4: 5-(5-Phospho-D-ribosylaminoformimino)-1-(5-phosphoribosyl)-imidazole-4-carboxamide <=> N-(5'-Phospho-D-1'-ribulosylformimino)-5-amino-1-(5''-phospho-D-ribosyl)-4-imidazolecarboxamide (R04640, EC 5.3.1.16). Catalysed by phosphoribosylformimino-5-aminoimidazole carboxamide ribotide isomerase: hisA (SF2086).
Step 5: N-(5'-Phospho-D-1'-ribulosylformimino)-5-amino-1-(5''-phospho-D-ribosyl)-4-imidazolecarboxamide => D-erythro-1-(Imidazol-4-yl)glycerol 3-phosphate. N-(5'-Phospho-D-1'-ribulosylformimino)-5-amino-1-(5''-phospho-D-ribosyl)-4-imidazolecarboxamide + L-Glutamine <=> D-erythro-1-(Imidazol-4-yl)glycerol 3-phosphate + 1-(5'-Phosphoribosyl)-5-amino-4-imidazolecarboxamide + L-Glutamate (R04558, EC 4.3.2.10). Catalysed by imidazole glycerol-phosphate synthase subunit HisF: hisF (SF2087); imidazole glycerol-phosphate synthase subunit HisH: hisH (SF2085).
Step 6: D-erythro-1-(Imidazol-4-yl)glycerol 3-phosphate => 3-(Imidazol-4-yl)-2-oxopropyl phosphate. D-erythro-1-(Imidazol-4-yl)glycerol 3-phosphate <=> 3-(Imidazol-4-yl)-2-oxopropyl phosphate + H2O (R03457, EC 4.2.1.19). Catalysed by imidazoleglycerol-phosphate dehydratase / histidinol-phosphatase: hisB (SF2084).
Step 7: 3-(Imidazol-4-yl)-2-oxopropyl phosphate => L-Histidinol phosphate. L-Histidinol phosphate + 2-Oxoglutarate <=> 3-(Imidazol-4-yl)-2-oxopropyl phosphate + L-Glutamate (R03243, EC 2.6.1.9). Catalysed by histidinol-phosphate aminotransferase: hisC (SF2083).
Step 8: L-Histidinol phosphate => L-Histidinol. L-Histidinol phosphate + H2O <=> L-Histidinol + Orthophosphate (R03013, EC 3.1.3.15). Catalysed by imidazoleglycerol-phosphate dehydratase / histidinol-phosphatase: hisB.
Step 9: L-Histidinol => L-Histidinal. L-Histidinol + NAD+ <=> L-Histidinal + NADH + H+ (R03012, EC 1.1.1.23). Catalysed by histidinol dehydrogenase: hisD (SF2082).
Step 10: L-Histidinal => L-Histidine. L-Histidinal + H2O + NAD+ <=> L-Histidine + NADH + H+ (R01163, EC 1.1.1.23). Catalysed by histidinol dehydrogenase: hisD.

Shikimate pathway, phosphoenolpyruvate + erythrose-4P => chorismate (module M00022, complete in this genome)
Step 1: Phosphoenolpyruvate + D-Erythrose 4-phosphate => 2-Dehydro-3-deoxy-D-arabino-heptonate 7-phosphate. Phosphoenolpyruvate + D-Erythrose 4-phosphate + H2O <=> 2-Dehydro-3-deoxy-D-arabino-heptonate 7-phosphate + Orthophosphate (R01826, EC 2.5.1.54). Catalysed by 3-deoxy-7-phosphoheptulonate synthase: aroG (SF0550), aroH (SF1526), aroF (SF2661).
Step 2: 2-Dehydro-3-deoxy-D-arabino-heptonate 7-phosphate => 3-Dehydroquinate. 2-Dehydro-3-deoxy-D-arabino-heptonate 7-phosphate <=> 3-Dehydroquinate + Orthophosphate (R03083, EC 4.2.3.4). Catalysed by 3-dehydroquinate synthase: aroB (SF3407).
Step 3: 3-Dehydroquinate => 3-Dehydroshikimate. 3-Dehydroquinate <=> 3-Dehydroshikimate + H2O (R03084, EC 4.2.1.10). Catalysed by 3-dehydroquinate dehydratase I: aroD (SF1723).
Step 4: 3-Dehydroshikimate => Shikimate. Shikimate + NADP+ <=> 3-Dehydroshikimate + NADPH + H+ (R02413, EC 1.1.1.25). Catalysed by shikimate dehydrogenase: aroE (SF3313).
Step 5: Shikimate => Shikimate 3-phosphate. ATP + Shikimate <=> ADP + Shikimate 3-phosphate (R02412, EC 2.7.1.71). Catalysed by shikimate kinase: aroL (SF0324), aroK (SF3408).
Step 6: Shikimate 3-phosphate => 5-O-(1-Carboxyvinyl)-3-phosphoshikimate. Phosphoenolpyruvate + Shikimate 3-phosphate <=> Orthophosphate + 5-O-(1-Carboxyvinyl)-3-phosphoshikimate (R03460, EC 2.5.1.19). Catalysed by 3-phosphoshikimate 1-carboxyvinyltransferase: aroA (SF0903).
Step 7: 5-O-(1-Carboxyvinyl)-3-phosphoshikimate => Chorismate. 5-O-(1-Carboxyvinyl)-3-phosphoshikimate <=> Chorismate + Orthophosphate (R01714, EC 4.2.3.5). Catalysed by chorismate synthase: aroC (SF2405).

Tryptophan biosynthesis, chorismate => tryptophan (module M00023, complete in this genome)
Step 1: Chorismate => Anthranilate. Chorismate + Ammonia <=> Anthranilate + Pyruvate + H2O (R00985, EC 4.1.3.27). Catalysed by anthranilate synthase component I: trpE (SF1267); anthranilate synthase/phosphoribosyltransferase: trpD (SF1266). Alternatively: Chorismate + L-Glutamine <=> Anthranilate + Pyruvate + L-Glutamate (R00986, EC 4.1.3.27). Catalysed by anthranilate synthase component I: trpE; anthranilate synthase/phosphoribosyltransferase: trpD.
Step 2: Anthranilate => N-(5-Phospho-D-ribosyl)anthranilate. N-(5-Phospho-D-ribosyl)anthranilate + Diphosphate <=> Anthranilate + 5-Phospho-alpha-D-ribose 1-diphosphate (R01073, EC 2.4.2.18). Catalysed by anthranilate synthase/phosphoribosyltransferase: trpD.
Step 3: N-(5-Phospho-D-ribosyl)anthranilate <=> 1-(2-Carboxyphenylamino)-1-deoxy-D-ribulose 5-phosphate (R03509, EC 5.3.1.24). Catalysed by indole-3-glycerol phosphate synthase / phosphoribosylanthranilate isomerase: trpC (SF1265).
Step 4: 1-(2-Carboxyphenylamino)-1-deoxy-D-ribulose 5-phosphate => Indoleglycerol phosphate. 1-(2-Carboxyphenylamino)-1-deoxy-D-ribulose 5-phosphate <=> Indoleglycerol phosphate + CO2 + H2O (R03508, EC 4.1.1.48). Catalysed by indole-3-glycerol phosphate synthase / phosphoribosylanthranilate isomerase: trpC.
Step 5: Indoleglycerol phosphate => L-Tryptophan. L-Serine + Indoleglycerol phosphate <=> L-Tryptophan + D-Glyceraldehyde 3-phosphate + H2O (R02722, EC 4.2.1.20). Catalysed by tryptophan synthase alpha chain: trpA (SF1263); tryptophan synthase beta chain: trpB (SF1264).

Glycolysis, core module involving three-carbon compounds (module M00002, complete in this genome)
Step 1: Glycerone phosphate <=> D-Glyceraldehyde 3-phosphate. D-Glyceraldehyde 3-phosphate <=> Glycerone phosphate (R01015, EC 5.3.1.1). Catalysed by triosephosphate isomerase (TIM): tpiA (SF3997).
Step 2: D-Glyceraldehyde 3-phosphate <=> 3-Phospho-D-glyceroyl phosphate. D-Glyceraldehyde 3-phosphate + Orthophosphate + NAD+ <=> 3-Phospho-D-glyceroyl phosphate + NADH + H+ (R01061, EC 1.2.1.12). Catalysed by glyceraldehyde 3-phosphate dehydrogenase (phosphorylating): gapA (SF1444), SF1795, gapC (SF1796).
Step 3: 3-Phospho-D-glyceroyl phosphate <=> 3-Phospho-D-glycerate. ATP + 3-Phospho-D-glycerate <=> ADP + 3-Phospho-D-glyceroyl phosphate (R01512, EC 2.7.2.3). Catalysed by phosphoglycerate kinase: pgk (SF2911).
Step 4: 3-Phospho-D-glycerate <=> 2-Phospho-D-glycerate. 2-Phospho-D-glycerate <=> 3-Phospho-D-glycerate (R01518, EC 5.4.2.11, 5.4.2.12). Catalysed by 2,3-bisphosphoglycerate-dependent phosphoglycerate mutase: gpmA (SF0549); 2,3-bisphosphoglycerate-independent phosphoglycerate mutase: yibO (SF3651); 2,3-bisphosphoglycerate-dependent phosphoglycerate mutase: gpmB (SF4427).
Step 5: 2-Phospho-D-glycerate <=> Phosphoenolpyruvate. 2-Phospho-D-glycerate <=> Phosphoenolpyruvate + H2O (R00658, EC 4.2.1.11). Catalysed by enolase 1/2/3: eno (SF2794).
Step 6: Phosphoenolpyruvate => Pyruvate. ATP + Pyruvate <=> ADP + Phosphoenolpyruvate (R00200, EC 2.7.1.40). Catalysed by pyruvate kinase: pykF (SF1705), pykA (SF1864).

Threonine biosynthesis, aspartate => homoserine => threonine (module M00018, complete in this genome)
Step 1: L-Aspartate => 4-Phospho-L-aspartate. Reaction R00480 (lysC, thrA, metL), as in step 1 of module M00016.
Step 2: 4-Phospho-L-aspartate => L-Aspartate 4-semialdehyde. Reaction R02291 (asd), as in step 2 of module M00016.
Step 3: L-Aspartate 4-semialdehyde => L-Homoserine. L-Homoserine + NAD+ <=> L-Aspartate 4-semialdehyde + NADH + H+ (R01773, EC 1.1.1.3). Catalysed by bifunctional aspartokinase / homoserine dehydrogenase 1: thrA; bifunctional aspartokinase / homoserine dehydrogenase 2: metL. Alternatively: L-Homoserine + NADP+ <=> L-Aspartate 4-semialdehyde + NADPH + H+ (R01775, EC 1.1.1.3). Catalysed by bifunctional aspartokinase / homoserine dehydrogenase 1: thrA; bifunctional aspartokinase / homoserine dehydrogenase 2: metL.
Step 4: L-Homoserine => O-Phospho-L-homoserine. ATP + L-Homoserine <=> ADP + O-Phospho-L-homoserine (R01771, EC 2.7.1.39). Catalysed by homoserine kinase: thrB (SF0003).
Step 5: O-Phospho-L-homoserine => L-Threonine. O-Phospho-L-homoserine + H2O <=> L-Threonine + Orthophosphate (R01466, EC 4.2.3.1). Catalysed by threonine synthase: thrC (SF0004).

Ornithine biosynthesis, glutamate => ornithine (module M00028, complete in this genome)
Step 1: L-Glutamate => N-Acetyl-L-glutamate. Acetyl-CoA + L-Glutamate <=> CoA + N-Acetyl-L-glutamate (R00259, EC 2.3.1.1). Catalysed by amino-acid N-acetyltransferase: argA (SF2829).
Step 2: N-Acetyl-L-glutamate => N-Acetyl-L-glutamate 5-phosphate. ATP + N-Acetyl-L-glutamate <=> ADP + N-Acetyl-L-glutamate 5-phosphate (R02649, EC 2.7.2.8). Catalysed by acetylglutamate kinase: argB (SF4036).
Step 3: N-Acetyl-L-glutamate 5-phosphate => N-Acetyl-L-glutamate 5-semialdehyde. N-Acetyl-L-glutamate 5-semialdehyde + Orthophosphate + NADP+ <=> N-Acetyl-L-glutamate 5-phosphate + NADPH + H+ (R03443, EC 1.2.1.38). Catalysed by N-acetyl-gamma-glutamyl-phosphate reductase: argC (SF4035).
Step 4: N-Acetyl-L-glutamate 5-semialdehyde => N-Acetylornithine. N-Acetylornithine + 2-Oxoglutarate <=> N-Acetyl-L-glutamate 5-semialdehyde + L-Glutamate (R02283, EC 2.6.1.11). Catalysed by acetylornithine/N-succinyldiaminopimelate aminotransferase: argD.
Step 5: N-Acetylornithine => L-Ornithine. N-Acetylornithine + H2O <=> Acetate + L-Ornithine (R00669, EC 3.5.1.16). Catalysed by acetylornithine deacetylase: argE (SF4034).

Pentose phosphate pathway, non-oxidative phase, fructose-6P => ribose-5P (module M00007, complete in this genome)
Step 1: D-Fructose 6-phosphate + D-Glyceraldehyde 3-phosphate <=> D-Erythrose 4-phosphate + D-Xylulose 5-phosphate (R01067, EC 2.2.1.1). Catalysed by transketolase: tktB (SF2507), tktA (SF2925).
Step 2: D-Erythrose 4-phosphate + D-Fructose 6-phosphate <=> Sedoheptulose 7-phosphate + D-Glyceraldehyde 3-phosphate. Sedoheptulose 7-phosphate + D-Glyceraldehyde 3-phosphate <=> D-Erythrose 4-phosphate + D-Fructose 6-phosphate (R08575, EC 2.2.1.2). Catalysed by transaldolase: talB (SF0009), talA (SF2506).
Step 3: Sedoheptulose 7-phosphate + D-Glyceraldehyde 3-phosphate <=> D-Ribose 5-phosphate + D-Xylulose 5-phosphate (R01641, EC 2.2.1.1). Catalysed by transketolase: tktB, tktA.
Step 4: D-Xylulose 5-phosphate <=> D-Ribulose 5-phosphate. D-Ribulose 5-phosphate <=> D-Xylulose 5-phosphate (R01529, EC 5.1.3.1). Catalysed by ribulose-phosphate 3-epimerase: rpe (SF3404).
Step 5: D-Ribulose 5-phosphate <=> D-Ribose 5-phosphate. D-Ribose 5-phosphate <=> D-Ribulose 5-phosphate (R01056, EC 5.3.1.6). Catalysed by ribose 5-phosphate isomerase A: rpiA (SF2899).

Serine biosynthesis, glycerate-3P => serine (module M00020, complete in this genome)
Step 1: 3-Phospho-D-glycerate <=> 3-Phosphonooxypyruvate. 3-Phospho-D-glycerate + NAD+ <=> 3-Phosphonooxypyruvate + NADH + H+ (R01513, EC 1.1.1.95). Catalysed by D-3-phosphoglycerate dehydrogenase / 2-oxoglutarate reductase: serA (SF2898).
Step 2: 3-Phosphonooxypyruvate <=> O-Phospho-L-serine. O-Phospho-L-serine + 2-Oxoglutarate <=> 3-Phosphonooxypyruvate + L-Glutamate (R04173, EC 2.6.1.52). Catalysed by phosphoserine aminotransferase: serC (SF0902).
Step 3: O-Phospho-L-serine => L-Serine. O-Phospho-L-serine + H2O <=> L-Serine + Orthophosphate (R00582, EC 3.1.3.3). Catalysed by phosphoserine phosphatase: serB (SF4420).

Phenylalanine biosynthesis, chorismate => phenylpyruvate => phenylalanine (module M00024, complete in this genome)
Step 1: Chorismate <=> Prephenate (R01715, EC 5.4.99.5). Catalysed by chorismate mutase / prephenate dehydratase: pheA (SF2659); chorismate mutase / prephenate dehydrogenase: tyrA (SF2660).
Step 2: Prephenate => Phenylpyruvate. Prephenate <=> Phenylpyruvate + H2O + CO2 (R01373, EC 4.2.1.51). Catalysed by chorismate mutase / prephenate dehydratase: pheA.
Step 3: Phenylpyruvate => L-Phenylalanine. L-Phenylalanine + 2-Oxoglutarate <=> Phenylpyruvate + L-Glutamate (R00694, EC 2.6.1.1, 2.6.1.57, 2.6.1.9). Catalysed by aspartate aminotransferase: aspC (SF0925); histidinol-phosphate aminotransferase: hisC; aromatic-amino-acid transaminase: tyrB (SF4151).

Tyrosine biosynthesis, chorismate => HPP => tyrosine (module M00025, complete in this genome)
Step 1: Chorismate => Prephenate. Reaction R01715 (pheA, tyrA), as in step 1 of module M00024.
Step 2: Prephenate => 3-(4-Hydroxyphenyl)pyruvate. Prephenate + NAD+ <=> 3-(4-Hydroxyphenyl)pyruvate + CO2 + NADH + H+ (R01728, EC 1.3.1.12). Catalysed by chorismate mutase / prephenate dehydrogenase: tyrA.
Step 3: 3-(4-Hydroxyphenyl)pyruvate => L-Tyrosine. L-Tyrosine + 2-Oxoglutarate <=> 3-(4-Hydroxyphenyl)pyruvate + L-Glutamate (R00734, EC 2.6.1.1, 2.6.1.57, 2.6.1.9). Catalysed by aspartate aminotransferase: aspC; histidinol-phosphate aminotransferase: hisC; aromatic-amino-acid transaminase: tyrB.

Citrate cycle, first carbon oxidation, oxaloacetate => 2-oxoglutarate (module M00010, complete in this genome)
Step 1: Oxaloacetate + Acetyl-CoA => Citrate. Citrate + CoA <=> Acetyl-CoA + H2O + Oxaloacetate (R00351, EC 2.3.3.1). Catalysed by citrate synthase: gltA (SF0577).
Step 2: Citrate => Isocitrate. Citrate <=> cis-Aconitate + H2O (R01325, EC 4.2.1.3). Catalysed by aconitate hydratase 2 / 2-methylisocitrate dehydratase: acnB (SF0115); aconitate hydratase A / 2-methylisocitrate dehydratase: acnA (SF1280). Then: Isocitrate <=> cis-Aconitate + H2O (R01900, EC 4.2.1.3). Catalysed by aconitate hydratase 2 / 2-methylisocitrate dehydratase: acnB; aconitate hydratase A / 2-methylisocitrate dehydratase: acnA. Alternatively: Citrate <=> Isocitrate (R01324, EC 4.2.1.3). Catalysed by aconitate hydratase 2 / 2-methylisocitrate dehydratase: acnB; aconitate hydratase A / 2-methylisocitrate dehydratase: acnA.
Step 3: Isocitrate => 2-Oxoglutarate. Isocitrate + NADP+ <=> Oxalosuccinate + NADPH + H+ (R01899, EC 1.1.1.42). Catalysed by isocitrate dehydrogenase: icdA (SF1155). Then: Oxalosuccinate <=> 2-Oxoglutarate + CO2 (R00268, EC 1.1.1.42). Catalysed by isocitrate dehydrogenase: icdA. Alternatively: Isocitrate + NADP+ <=> 2-Oxoglutarate + CO2 + NADPH + H+ (R00267, EC 1.1.1.42). Catalysed by isocitrate dehydrogenase: icdA.

Proline biosynthesis, glutamate => proline (module M00015, complete in this genome)
Step 1: L-Glutamate => L-Glutamyl 5-phosphate. ATP + L-Glutamate <=> ADP + L-Glutamyl 5-phosphate (R00239, EC 2.7.2.11). Catalysed by glutamate 5-kinase: proB (SF0292).
Step 2: L-Glutamyl 5-phosphate => L-Glutamate 5-semialdehyde. L-Glutamate 5-semialdehyde + Orthophosphate + NADP+ <=> L-Glutamyl 5-phosphate + NADPH + H+ (R03313, EC 1.2.1.41). Catalysed by glutamate-5-semialdehyde dehydrogenase: proA (SF0293).
Step 3: L-Glutamate 5-semialdehyde => (S)-1-Pyrroline-5-carboxylate. L-Glutamate 5-semialdehyde <=> (S)-1-Pyrroline-5-carboxylate + H2O (R03314). Non-enzymatic.
Step 4: (S)-1-Pyrroline-5-carboxylate => L-Proline. L-Proline + NADP+ <=> (S)-1-Pyrroline-5-carboxylate + NADPH + H+ (R01251, EC 1.5.1.2). Catalysed by pyrroline-5-carboxylate reductase: proC (SF0322).

Arginine biosynthesis, ornithine => arginine (module M00844, complete in this genome)
Step 1: Carbamoyl phosphate + L-Ornithine => L-Citrulline. Carbamoyl phosphate + L-Ornithine <=> Orthophosphate + L-Citrulline (R01398, EC 2.1.3.3). Catalysed by ornithine carbamoyltransferase: argI (SF4235).
Step 2: L-Citrulline + L-Aspartate => N-(L-Arginino)succinate. ATP + L-Citrulline + L-Aspartate <=> AMP + Diphosphate + N-(L-Arginino)succinate (R01954, EC 6.3.4.5). Catalysed by argininosuccinate synthase: argG (SF3213).
Step 3: N-(L-Arginino)succinate => L-Arginine + Fumarate. N-(L-Arginino)succinate <=> Fumarate + L-Arginine (R01086, EC 4.3.2.1). Catalysed by argininosuccinate lyase: argH (SF4037).

Cysteine biosynthesis, serine => cysteine (module M00021, complete in this genome)
Step 1: L-Serine => O-Acetyl-L-serine. L-Serine + Acetyl-CoA <=> O-Acetyl-L-serine + CoA (R00586, EC 2.3.1.30). Catalysed by serine O-acetyltransferase: cysE (SF3646).
Step 2: O-Acetyl-L-serine + Hydrogen sulfide => L-Cysteine. O-Acetyl-L-serine + Hydrogen sulfide <=> L-Cysteine + Acetate (R00897, EC 2.5.1.47). Catalysed by cysteine synthase: cysK (SF2469).

Methionine biosynthesis, aspartate => homoserine => methionine (module M00017, partly present)
Step 1: L-Aspartate => 4-Phospho-L-aspartate. Reaction R00480 (lysC, thrA, metL), as in step 1 of module M00016.
Step 2: 4-Phospho-L-aspartate => L-Aspartate 4-semialdehyde. Reaction R02291 (asd), as in step 2 of module M00016.
Step 3: L-Aspartate 4-semialdehyde => L-Homoserine. Reaction R01773 (thrA, metL), as in step 3 of module M00018. Alternatively: Reaction R01775 (thrA, metL), as in step 3 of module M00018.
Step 4: L-Homoserine => O-Succinyl-L-homoserine. Reaction R01777. No gene is listed for this step.
Step 5: O-Succinyl-L-homoserine => L-Cystathionine. O-Succinyl-L-homoserine + L-Cysteine <=> L-Cystathionine + Succinate (R03260, EC 2.5.1.48). Catalysed by cystathionine gamma-synthase: metB (SF4017).
Step 6: From the product of step 3: L-Homoserine => O-Phospho-L-homoserine. Reaction R01771 (thrB), as in step 4 of module M00018.
Step 7: O-Phospho-L-homoserine => L-Cystathionine. Reaction R13363. No gene is listed for this step.
Step 8: L-Cystathionine => L-Homocysteine. L-Cystathionine + H2O <=> L-Homocysteine + Ammonia + Pyruvate (R01286, EC 4.4.1.13). Catalysed by cysteine-S-conjugate beta-lyase: metC (SF3053); cysteine-S-conjugate beta-lyase: malY (SF1647).
Step 9: L-Homocysteine => L-Methionine. 5-Methyltetrahydrofolate + L-Homocysteine <=> Tetrahydrofolate + L-Methionine (R00946, EC 2.1.1.13). Catalysed by 5-methyltetrahydrofolate--homocysteine methyltransferase: metH (SF4085). Alternatively: 5-Methyltetrahydropteroyltri-L-glutamate + L-Homocysteine <=> Tetrahydropteroyltri-L-glutamate + L-Methionine (R04405, EC 2.1.1.14). Catalysed by 5-methyltetrahydropteroyltriglutamate--homocysteine methyltransferase: metE (SF3907).

Isoleucine biosynthesis, pyruvate => 2-oxobutanoate (module M00535, partly present)
Step 1: Pyruvate => (R)-2-Methylmalate. Reaction R07399. No gene is listed for this step.
Step 2: (R)-2-Methylmalate => 2-Methylmaleate. (R)-2-Methylmalate <=> 2-Methylmaleate + H2O (R03896, EC 4.2.1.35). Catalysed by 3-isopropylmalate/(R)-2-methylmalate dehydratase large subunit: leuC (SF0067); 3-isopropylmalate/(R)-2-methylmalate dehydratase small subunit: leuD (SF0066).
Step 3: 2-Methylmaleate => D-erythro-3-Methylmalate. 2-Methylmaleate + H2O <=> D-erythro-3-Methylmalate (R03898, EC 4.2.1.35). Catalysed by 3-isopropylmalate/(R)-2-methylmalate dehydratase large subunit: leuC; 3-isopropylmalate/(R)-2-methylmalate dehydratase small subunit: leuD.
Step 4: D-erythro-3-Methylmalate => 2-Oxobutanoate. 2-Oxobutanoate + CO2 + NADH + H+ <=> D-erythro-3-Methylmalate + NAD+ (R00994, EC 1.1.1.85). Catalysed by 3-isopropylmalate dehydrogenase: leuB (SF0068).

Cysteine biosynthesis, methionine => cysteine (module M00609, partly present)
Step 1: L-Methionine => S-Adenosyl-L-methionine. Orthophosphate + Diphosphate + S-Adenosyl-L-methionine <=> ATP + L-Methionine + H2O (R00177, EC 2.5.1.6). Catalysed by S-adenosylmethionine synthetase: metK (SF2933).
Step 2: S-Adenosyl-L-methionine => S-Adenosyl-L-homocysteine. Reaction R10404. No gene is listed for this step.
Step 3: S-Adenosyl-L-homocysteine => S-Ribosyl-L-homocysteine. S-Adenosyl-L-homocysteine + H2O <=> S-Ribosyl-L-homocysteine + Adenine (R00194, EC 3.2.2.9). Catalysed by adenosylhomocysteine nucleosidase: pfs (SF0151).
Step 4: S-Ribosyl-L-homocysteine => L-Homocysteine. S-Ribosyl-L-homocysteine <=> (S)-4,5-Dihydroxypentane-2,3-dione + L-Homocysteine (R01291, EC 4.4.1.21). Catalysed by S-ribosylhomocysteine lyase: ygaG (SF2714).
Step 5: L-Homocysteine => L-Cystathionine. Reaction R10305. No gene is listed for this step.
Step 6: L-Cystathionine => L-Cysteine. Reaction R01001. No gene is listed for this step.

Formaldehyde assimilation, ribulose monophosphate pathway (module M00345, partly present)
Step 1: D-Ribulose 5-phosphate + Formaldehyde <=> D-arabino-Hex-3-ulose 6-phosphate. Reaction R05338. No gene is listed for this step.
Step 2: D-arabino-Hex-3-ulose 6-phosphate <=> D-Fructose 6-phosphate. Reaction R05339. No gene is listed for this step.
Step 3: D-Fructose 6-phosphate <=> D-Fructose 1,6-bisphosphate. ATP + D-Fructose 6-phosphate <=> ADP + D-Fructose 1,6-bisphosphate (R00756, EC 2.7.1.11). Catalysed by 6-phosphofructokinase 1: pfkA (SF3994); 6-phosphofructokinase 2: pfkB (SF1507).
Step 4: D-Fructose 1,6-bisphosphate <=> D-Glyceraldehyde 3-phosphate. D-Fructose 1,6-bisphosphate <=> Glycerone phosphate + D-Glyceraldehyde 3-phosphate (R01068, EC 4.1.2.13). Catalysed by fructose-bisphosphate aldolase, class II: fba (SF2910); fructose-bisphosphate aldolase, class I: SF2159.

Further reactions
- N-Acetyl-L-citrulline => L-Citrulline. N-Acetyl-L-citrulline + H2O <=> Acetate + L-Citrulline (R09107, EC 3.5.1.16). Catalysed by acetylornithine deacetylase: argE.
- L-Threonine => 2-Oxobutanoate. L-Threonine <=> 2-Oxobutanoate + Ammonia (R00996, EC 4.3.1.19). Catalysed by threonine dehydratase: tdcB (SF3157), ilvA (SF3847).
- Prephenate => L-Arogenate. Oxaloacetate + L-Arogenate <=> L-Aspartate + Prephenate (R01731, EC 2.6.1.57). Catalysed by aromatic-amino-acid transaminase: tyrB.
- L-Arogenate => L-Phenylalanine. L-Arogenate <=> L-Phenylalanine + H2O + CO2 (R00691, EC 4.2.1.51). Catalysed by chorismate mutase / prephenate dehydratase: pheA.
- D-Ribose 5-phosphate => 5-Phospho-alpha-D-ribose 1-diphosphate. ATP + D-Ribose 5-phosphate <=> AMP + 5-Phospho-alpha-D-ribose 1-diphosphate (R01049, EC 2.7.6.1). Catalysed by ribose-phosphate pyrophosphokinase: prsA (SF1210).
- 3-Methyl-2-oxobutanoic acid => alpha-Isopropylmalate. alpha-Isopropylmalate + CoA <=> Acetyl-CoA + 3-Methyl-2-oxobutanoic acid + H2O (R01213, EC 2.3.3.13). Catalysed by 2-isopropylmalate synthase: leuA (SF0069).
- alpha-Isopropylmalate => (2R,3S)-3-Isopropylmalate. (2R,3S)-3-Isopropylmalate <=> alpha-Isopropylmalate (R10170, EC 4.2.1.33). Catalysed by 3-isopropylmalate/(R)-2-methylmalate dehydratase large subunit: leuC; 3-isopropylmalate/(R)-2-methylmalate dehydratase small subunit: leuD.
- (2R,3S)-3-Isopropylmalate => 4-Methyl-2-oxopentanoate. (2R,3S)-3-Isopropylmalate + NAD+ <=> 4-Methyl-2-oxopentanoate + CO2 + NADH + H+ (R10052, EC 1.1.1.85). Catalysed by 3-isopropylmalate dehydrogenase: leuB.
- L-Aspartate <=> Oxaloacetate. L-Aspartate + 2-Oxoglutarate <=> Oxaloacetate + L-Glutamate (R00355, EC 2.6.1.1). Catalysed by aspartate aminotransferase: aspC.
- L-Aspartate => L-Asparagine. ATP + L-Aspartate + Ammonia <=> AMP + Diphosphate + L-Asparagine (R00483, EC 6.3.1.1). Catalysed by aspartate--ammonia ligase: asnA (SF3824).
- L-Aspartate => L-Asparagine. ATP + L-Aspartate + L-Glutamine + H2O <=> AMP + Diphosphate + L-Asparagine + L-Glutamate (R00578, EC 6.3.5.4). Catalysed by asparagine synthase (glutamine-hydrolysing): asnB (SF0619).
- L-Glutamate => L-Glutamine. ATP + L-Glutamate + Ammonia <=> ADP + Orthophosphate + L-Glutamine (R00253, EC 6.3.1.2). Catalysed by glutamine synthetase: glnA (SF3940).
- L-Glutamine => L-Glutamate. 2 L-Glutamate + NADP+ <=> L-Glutamine + 2-Oxoglutarate + NADPH + H+ (R00114, EC 1.4.1.13). Catalysed by glutamate synthase (NADPH) large chain: gltB (SF3252); glutamate synthase (NADPH) small chain: gltD (SF3253).
- L-Threonine <=> Glycine. L-Threonine <=> Glycine + Acetaldehyde (R00751, EC 4.1.2.48). Catalysed by threonine aldolase: ybjU (SF0825).
- Glycine <=> L-Serine. 5,10-Methylenetetrahydrofolate + Glycine + H2O <=> Tetrahydrofolate + L-Serine (R00945, EC 2.1.2.1). Catalysed by glycine hydroxymethyltransferase: glyA (SF2598).
- L-Serine => Pyruvate. L-Serine <=> Pyruvate + Ammonia (R00220, EC 4.3.1.17, 4.3.1.19). Catalysed by L-serine dehydratase: sdaA (SF1414), sdaB (SF2811), SF3152; threonine dehydratase: tdcB, ilvA.
- 2-Oxoglutarate <=> L-Glutamate. L-Alanine + 2-Oxoglutarate <=> Pyruvate + L-Glutamate (R00258, EC 2.6.1.2). Catalysed by alanine-synthesizing transaminase: SF2366.
- (S)-1-Pyrroline-5-carboxylate => L-Proline. L-Proline + NAD+ <=> (S)-1-Pyrroline-5-carboxylate + NADH + H+ (R01248, EC 1.5.1.2). Catalysed by pyrroline-5-carboxylate reductase: proC.
- O-Phospho-L-serine => L-Cysteine. O-Phospho-L-serine + Hydrogen sulfide <=> L-Cysteine + Orthophosphate (R07274, EC 2.5.1.47). Catalysed by cysteine synthase: cysK.
- O-Acetyl-L-serine => S-Sulfo-L-cysteine. O-Acetyl-L-serine + Thiosulfate <=> S-Sulfo-L-cysteine + Acetate (R03132, EC 2.5.1.144). Catalysed by S-sulfo-L-cysteine synthase (O-acetyl-L-serine-dependent): cysM (SF2476).
- L-Histidinol => L-Histidine. L-Histidinol + 2 NAD+ + H2O <=> L-Histidine + 2 NADH + 2 H+ (R01158, EC 1.1.1.23). Catalysed by histidinol dehydrogenase: hisD.
- L-Leucine <=> 4-Methyl-2-oxopentanoate. L-Leucine + 2-Oxoglutarate <=> 4-Methyl-2-oxopentanoate + L-Glutamate (R01090, EC 2.6.1.42). Catalysed by branched-chain amino acid aminotransferase: ilvE.

Modules complete in this genome
- Valine/isoleucine biosynthesis, pyruvate => valine / 2-oxobutanoate => isoleucine (M00019)
- Serine biosynthesis, glycerate-3P => serine (M00020)
- Cysteine biosynthesis, serine => cysteine (M00021)
- Shikimate pathway, phosphoenolpyruvate + erythrose-4P => chorismate (M00022)
- Tryptophan biosynthesis, chorismate => tryptophan (M00023)
- Phenylalanine biosynthesis, chorismate => phenylpyruvate => phenylalanine (M00024)
- Tyrosine biosynthesis, chorismate => HPP => tyrosine (M00025)
- Histidine biosynthesis, PRPP => histidine (M00026)
- Ornithine biosynthesis, glutamate => ornithine (M00028)
- Citrate cycle, first carbon oxidation, oxaloacetate => 2-oxoglutarate (M00010)
- Glycolysis, core module involving three-carbon compounds (M00002)
- PRPP biosynthesis, ribose-5P => PRPP (M00005)
- Pentose phosphate pathway, non-oxidative phase, fructose-6P => ribose-5P (M00007)
- Proline biosynthesis, glutamate => proline (M00015)
- Lysine biosynthesis, succinyl-DAP pathway, aspartate => lysine (M00016)
- Threonine biosynthesis, aspartate => homoserine => threonine (M00018)
- Isoleucine biosynthesis, threonine => 2-oxobutanoate => isoleucine (M00570)
- Leucine biosynthesis, 2-oxoisovalerate => 2-oxoisocaproate (M00432)
- Arginine biosynthesis, ornithine => arginine (M00844)
